Teichoic acid biosynthesis - Microbacterium sp. che218
KEGG pathway micm00552
Organism: Microbacterium sp. che218 (Prokaryotes > Bacteria > Actinomycetota > Microbacterium)
The steps and any description are KEGG's general ones. This genome's genes are matched to them by orthology.
Only part of this genome's gene assignments is listed here.
Class: Metabolism > Glycan biosynthesis and metabolism

Teichoic acids (TAs) are a class of cell surface glycopolymers found in the cell wall of Gram-positive bacteria. They are anionic polymers consisting of glycerol phosphate (GroP) or ribitol phosphate (RboP) repeat units linked by phosphodiester bonds. There are two types of teichoic acids: wall teichoic acid (WTA), which is attached to peptidoglycan by a disaccharide linkage unit, and lipoteichoic acid (LTA), which is attached to the plasma membrane by the Glc-DAG anchor. The repat units of both WTA and LTA may further be modified by glycosyl residues and/or D-alanine esters, generating structural variations.

## Reactions
* di-trans,poly-cis-Undecaprenyl diphosphate => di-trans,poly-cis-Undecaprenyl phosphate. di-trans,poly-cis-Undecaprenyl diphosphate + H2O <=> di-trans,poly-cis-Undecaprenyl phosphate + Orthophosphate (R05627, EC 3.6.1.27). Catalysed by undecaprenyl-diphosphatase: CHE218_06680.
